AGORA2 Aeromonas veronii AER39: Aminobenzoate degradation
Organism: Aeromonas veronii AER39
5 reactions and 11 genes.

1. 4 Hydroxybenzaldehyde NADP oxidoreductase
   4-Hydroxybenzaldehyde (iJN746) + H2O + NADP+ -> 4-hydroxybenzoate + 2 H+ + NADPH  (cytosol)
   Genes: epd

2. 4 hydroxybenzoate carboxy lyase phenol forming
   4-hydroxybenzoate + H+ <-> CO2 + Phenol  (cytosol)
   Genes: HMPREF1167_RS14940 or WP_021231920.1

3. Aryl dialkyl phosphate hydrolase
   Aryl dialkyl phosphate + H2O <-> Dialkyl phosphate + H+ + Phenol  (cytosol)
   Genes: HMPREF1167_RS01135 or WP_005333515.1

4. 4-Nitrophenyl phosphate phosphohydrolase, EC 3.1.3.1, 3.1.3.2, 3.1.3.41
   4-nitrophenyl phosphate(2-) + H2O -> H+ + phosphate + 4-Hydroxynitrobenzene, p-Nitrophenol  (cytosol)
   Genes: HMPREF1167_RS02425 or WP_005333876.1 or HMPREF1167_RS02420 or WP_005334067.1 or WP_005334065.1

5. ATP:anthranilate N-adenylyltransferase
   anthranilate + ATP <-> N-Adenylylanthranilate + Diphosphate  (cytosol)
   Genes: HMPREF1167_RS13965